Bifidobacterium shunt in an organism or community that the file does not name
Subsystem of Oscillatoria-nigro-viridis (paromita98/RECONSTRUCTION-OF-GENOME-SCALE-METABOLIC-MODEL), a genome-scale metabolic model of an organism or community that the file does not name. It holds 36 reactions and 12 genes.

reaction | equation | compartment | EC | gene rule | PMID
ATP:D-glucose 6-phosphotransferase | D-Glucose + ATP -> H+ + ADP + D-glucose-6-phosphate | cytosol | 2.7.1.1, 2.7.1.2 | - | -
D-glucose-6-phosphate aldose-ketose-isomerase | D-glucose-6-phosphate <-> D-fructose-6-phosphate | cytosol | 5.3.1.9 | NC_019729_1_5842249_5843790 | -
D-Fructose 6-phosphate:D-glyceraldehyde-3-phosphate glycolaldehyde transferase | D-fructose-6-phosphate + Glyceraldehyde3-phosphate <-> D-Xylulose5-phosphate + D-Erythrose4-phosphate | cytosol | 2.2.1.1 | NC_019729_1_7470915_7468918 | -
D-Ribulose-5-phosphate 3-epimerase | D-Ribulose5-phosphate <-> D-Xylulose5-phosphate | cytosol | 5.1.3.1 | NC_019729_1_7405160_7404474 | -
D-Xylulose 5-phosphate D-glyceraldehyde-3-phosphate-lyase (adding phosphate; acetyl-phosphate-forming) | Phosphate + D-Xylulose5-phosphate -> H2O + Acetylphosphate + Glyceraldehyde3-phosphate | cytosol | 4.1.2.9 | NC_019729_1_6071546_6069210 | -
D-Glyceraldehyde-3-phosphate:NAD+ oxidoreductase(phosphorylating) | Phosphate + NAD + Glyceraldehyde3-phosphate <-> H+ + NADH + 1,3-Bisphospho-D-glycerate | cytosol | 1.2.1.12 | NC_019729_1_30837_29818 or NC_019729_1_5852133_5853125 | -
ATP:3-phospho-D-glycerate 1-phosphotransferase | 3-Phosphoglycerate + ATP <-> ADP + 1,3-Bisphospho-D-glycerate | cytosol | 2.7.2.3 | NC_019729_1_4608860_4607667 | -
Sedoheptulose-7-phosphate:D-glyceraldehyde-3-phosphate glycolaldehyde transferase | Glyceraldehyde3-phosphate + Sedoheptulose7-phosphate <-> ribose-5-phosphate + D-Xylulose5-phosphate | cytosol | 2.2.1.1 | NC_019729_1_7470915_7468918 | -
D-ribose-5-phosphate aldose-ketose-isomerase | ribose-5-phosphate <-> D-Ribulose5-phosphate | cytosol | 5.3.1.6 | - | -
D-ribose-5-phosphate aldose-ketose-isomerase | alpha-D-Ribose 5-phosphate <-> D-Ribulose5-phosphate | cytosol | 5.3.1.6 | - | -
sedoheptulose-7-phosphate:D-glyceraldehyde-3-phosphate glycolaldehydetransferase | ribose-5-phosphate + Aminofructose 6-phosphate <-> Sedoheptulose7-phosphate + Iminoerythrose 4-phosphate | cytosol | 2.2.1.1 | NC_019729_1_7470915_7468918 | -
sedoheptulose-7-phosphate:D-glyceraldehyde-3-phosphate glyceronetransferase | Glyceraldehyde3-phosphate + Sedoheptulose7-phosphate <-> D-fructose-6-phosphate + D-Erythrose4-phosphate | cytosol | 2.2.1.2 | NC_019729_1_3285967_3287076 | -
beta-D-Glucose 6-phosphate ketol-isomerase | beta-D-Glucose 6-phosphate <-> D-fructose-6-phosphate | cytosol | 5.3.1.9 | NC_019729_1_5842249_5843790 | -
beta-D-Fructose 6-phosphate:D-glyceraldehyde-3-phosphate glycolaldehyde transferase | Glyceraldehyde3-phosphate + 6-O-phosphonato-beta-D-fructofuranose <-> D-Xylulose5-phosphate + D-Erythrose4-phosphate | cytosol | 2.2.1.1 | NC_019729_1_7470915_7468918 | -
D-xylulose-5-phosphate:thiamin diphosphate glycolaldehydetransferase | TPP + D-Xylulose5-phosphate <-> Glyceraldehyde3-phosphate + 2-(1,2-Dihydroxyethyl)-TPP | cytosol | 2.2.1.1 | NC_019729_1_7470915_7468918 | -
Sedoheptulose-7-phosphate:D-glyceraldehyde-3-phosphate glycolaldehyde transferase | Glyceraldehyde3-phosphate + Sedoheptulose7-phosphate <-> D-Xylulose5-phosphate + alpha-D-Ribose 5-phosphate | cytosol | 2.2.1.1 | NC_019729_1_7470915_7468918 | -
sedoheptulose-7-phosphate:D-glyceraldehyde-3-phosphate glycolaldehydetransferase | Aminofructose 6-phosphate + alpha-D-Ribose 5-phosphate <-> Sedoheptulose7-phosphate + Iminoerythrose 4-phosphate | cytosol | 2.2.1.1 | NC_019729_1_7470915_7468918 | -
D-Sedoheptulose-7-phosphate:thiamin diphosphate glycolaldehydetransferase | TPP + Sedoheptulose7-phosphate <-> ribose-5-phosphate + 2-(1,2-Dihydroxyethyl)-TPP | cytosol | 2.2.1.1 | NC_019729_1_7470915_7468918 | -
D-Sedoheptulose-7-phosphate:thiamin diphosphate glycolaldehydetransferase | TPP + Sedoheptulose7-phosphate <-> 2-(1,2-Dihydroxyethyl)-TPP + alpha-D-Ribose 5-phosphate | cytosol | 2.2.1.1 | NC_019729_1_7470915_7468918 | -
ATP:acetate phosphotransferase | ATP + Acetate <-> ADP + Acetylphosphate | cytosol | 2.7.2.1 | NC_019729_1_6065971_6064787 | -
alpha-D-Glucose 6-phosphate ketol-isomerase | D-glucose-6-phosphate <-> beta-D-Glucose 6-phosphate | cytosol | 5.3.1.9 | NC_019729_1_5842249_5843790 | -
2-phospho-D-glycerate hydro-lyase (phosphoenolpyruvate-forming) | 2-Phospho-D-glycerate <-> H2O + Phosphoenolpyruvate | cytosol | 4.2.1.11 | NC_019729_1_5666461_5667729 | -
ATP:pyruvate 2-O-phosphotransferase | H+ + ADP + Phosphoenolpyruvate -> Pyruvate + ATP | cytosol | 2.7.1.40 | NC_019729_1_4642957_4641227 | -
GTP:pyruvate 2-O-phosphotransferase | H+ + Phosphoenolpyruvate + GDP -> Pyruvate + GTP | cytosol | 2.7.1.40 | NC_019729_1_4642957_4641227 | -
CTP:pyruvate 2-O-phosphotransferase | H+ + Phosphoenolpyruvate + CDP -> Pyruvate + CTP | cytosol | 2.7.1.40 | NC_019729_1_4642957_4641227 | -
UTP:pyruvate 2-O-phosphotransferase | H+ + UDP + Phosphoenolpyruvate -> Pyruvate + UTP | cytosol | 2.7.1.40 | NC_019729_1_4642957_4641227 | -
ITP:pyruvate 2-O-phosphotransferase | H+ + Phosphoenolpyruvate + IDP -> Pyruvate + ITP | cytosol | 2.7.1.40 | NC_019729_1_4642957_4641227 | -
dATP:pyruvate 2-O-phosphotransferase | H+ + Phosphoenolpyruvate + dADP -> Pyruvate + dATP | cytosol | 2.7.1.40 | NC_019729_1_4642957_4641227 | -
dGTP:pyruvate 2-O-phosphotransferase | H+ + Phosphoenolpyruvate + dGDP -> Pyruvate + dGTP | cytosol | 2.7.1.40 | NC_019729_1_4642957_4641227 | -
NTP:pyruvate O2-phosphotransferase | H+ + Phosphoenolpyruvate + NDP -> Pyruvate + NTP | cytosol | 2.7.1.40 | NC_019729_1_4642957_4641227 | -
2-Phospho-D-glycerate 2,3-phosphomutase | 2-Phospho-D-glycerate <-> 3-Phosphoglycerate | cytosol | 5.4.2.12 | NC_019729_1_1617412_1618938 | -
ATP:beta-D-glucose 6-phosphotransferase | ATP + beta-D-Glucose -> H+ + ADP + beta-D-Glucose 6-phosphate | cytosol | 2.7.1.1, 2.7.1.2 | - | -
3-Phospho-D-erythronate hydro-lyase | 3-Phospho-D-erythronate <-> H2O + Phosphoenol-4-deoxy-3-tetrulosonate | cytosol | 4.2.1.11 | NC_019729_1_5666461_5667729 | -
ATP:alpha-D-glucose 6-phosphotransferase | ATP + ALPHA-D-GLUCOSE -> H+ + ADP + 6-O-phosphonato-alpha-D-glucopyranose | cytosol | 2.7.1.1, 2.7.1.2 | - | -
alpha-D-Glucose 6-phosphate ketol-isomerase | 6-O-phosphonato-alpha-D-glucopyranose <-> 6-O-phosphonato-beta-D-fructofuranose | cytosol | 5.3.1.9 | NC_019729_1_5842249_5843790 | -
Ribulose Phosphate 3 Epimerase | L-ribulose-5-phosphate <-> L-Xylulose 5-phosphate | cytosol | 5.1.3.1 | NC_019729_1_7405160_7404474 | -